One subsystem of AGORA2 Shigella flexneri 2747 71, a genome-scale metabolic model of Shigella flexneri 2747 71, version 2.01: 15 reactions and 26 genes.

- Formate + NAD+ → CO2 + NADH in the cytosol. Formate Dehydrogenase (EC 1.2.1.2), encoded by SF274771_1951 or (SF274771_1948 or SF274771_1949) or SF274771_1950 or SF274771_1878 or (SF274771_4242 or SF274771_4241) or SF274771_4244 or SF274771_4243 or SF274771_4240. Rhea 15988; KEGG R00519; MetaNetX MNXR99475.
- glycolaldehyde + H2O + NAD+ ⇌ glycolate + 2 H+ + NADH in the cytosol. Glycolaldehyde dehydrogenase (EC 1.2.1.21), encoded by SF274771_0591. MetaNetX MNXR2565.
- glycolate + O2 → glyoxylate + Hydrogen peroxide in the cytosol. Glycolate oxidase (EC 1.1.3.15), encoded by (SF274771_3577 or SF274771_3576) and unknown gene. Rhea 25314; KEGG R00475; MetaNetX MNXR100338.
- 2 glyoxylate + H+ → 2-Hydroxy-3-oxopropanoate + CO2 in the cytosol. glyoxalate carboligase (EC 4.1.1.47), encoded by SF274771_0529. MetaNetX MNXR2736.
- 3-hydroxypyruvate ⇌ 2-Hydroxy-3-oxopropanoate in the cytosol. hydroxypyruvate isomerase (EC 5.3.1.22), encoded by SF274771_0530. MetaNetX MNXR3014.
- 2-Hydroxy-3-oxopropanoate + H+ + NADH → D-glycerate + NAD+ in the cytosol. tartronate semialdehyde reductase irreversible, encoded by SF274771_3739.
- 2-Hydroxy-3-oxopropanoate + H+ + NADPH ⇌ D-glycerate + NADP+ in the cytosol. tartronate semialdehyde reductase, NADP (EC 1.1.1.60), encoded by SF274771_3739. MetaNetX MNXR6034.
- glyoxylate + H2O + NAD+ → 2 H+ + NADH + oxalate(2-) in the cytosol. Glyoxylate Oxidase, encoded by SF274771_1789. MetaNetX MNXR100304.
- CoA + H+ + L-malate ⇌ Acetyl-CoA + glyoxylate + H2O in the cytosol. Glyoxylate synthase, reversible (EC 2.3.3.9), encoded by 766157.3.3492_45.peg or 766157.3.3997_44.peg or 766157.3.3998_44.peg. MetaNetX MNXR3388.
- glycolate + Ubiquinone-8 → glyoxylate + Ubiquinol-8 in the cytosol. Glycolate oxidase (EC 1.1.3.15), encoded by (SF274771_3576 or SF274771_3577) and SF274771_3575 and SF274771_3574. MetaNetX MNXR55600.
- glycolate + Menaquinone 8 → glyoxylate + Menaquinol 8 in the cytosol. Glycolate oxidase (EC 1.1.3.15), encoded by (SF274771_3577 or SF274771_3576) and SF274771_3575 and SF274771_3574. MetaNetX MNXR69173.
- 2-Demethylmenaquinone 8 + glycolate → 2-Demethylmenaquinol 8 + glyoxylate in the cytosol. Glycolate oxidase (EC 1.1.3.15), encoded by SF274771_3574 and SF274771_3575 and (SF274771_3577 or SF274771_3576). MetaNetX MNXR69174.
- H+ + (S)-lactaldehyde + NADH ⇌ (S)-propane-1,2-diol + NAD+ in the cytosol. lacaldehyde reductase (S-propane-1,2-diol forming) (EC 1.1.1.77), encoded by SF274771_3388. Rhea 15936; KEGG R02258; MetaNetX MNXR95714.
- 2-phosphonatoglycolate(3-) + H2O → glycolate + phosphate in the cytosol. Phosphoglycolate Phosphatase (EC 3.1.3.18), encoded by SF274771_4907. MetaNetX MNXR4193.
- L-tartrate → H2O + Oxaloacetate in the cytosol. L(+)-tartrate dehydratase (EC 4.2.1.32), encoded by SF274771_3669 or SF274771_3668. MetaNetX MNXR8544.

Genes: SF274771_1951, SF274771_1948, SF274771_1949, SF274771_1950, SF274771_1878, SF274771_4242, SF274771_4241, SF274771_4244, SF274771_4243, SF274771_4240, SF274771_0591, SF274771_0529, SF274771_1789, 766157.3.3492_45.peg, 766157.3.3997_44.peg, 766157.3.3998_44.peg, SF274771_3577, SF274771_3576, SF274771_3575, SF274771_3574, SF274771_0530, SF274771_3388, SF274771_4907, SF274771_3669, SF274771_3668, SF274771_3739

Subsystem: Glyoxylate and dicarboxylate metabolism